412419.20 (emmamglass/PATHGENN): Sulfur metabolism
Organism: Borrelia duttonii Ly
3 reactions and 1 gene.
The model file names no subsystems; reactions are grouped by the subsystem or pathway that their identifiers have in BiGG, VMH, KEGG or MetaCyc, so a group may be only a fragment of its pathway.
Identifiers like bdu:BDU_622 are KEGG genes, often of other species, which seem to stand in for this genome's matching genes.

1. 3'-Phospho-5'-Adenylyl Sulfate 3'-Phosphohydrolase, EC 3.1.3.7
   H2O + 3-phosphoadenylylsulfate => Phosphate + APS  (cytosol)
   Genes: bdu:BDU_622

2. Methanethiol:oxygen oxidoreductase, EC 1.8.3.4
   H2O + O2 + MTTL => Formaldehyde + H2S + H2O2 + H+  (cytosol)

3. hydrogen-sulfide:NADP+ oxidoreductase, EC 1.8.1.2, 1.8.2.2
   3 H2O + 3 NADP + H2S <=> 3 NADPH + 3 H+ + Sulfite  (cytosol)